One subsystem of SRR9206439.asm1 (Gibbons-Lab/2021_microbiome_course_data), a genome-scale metabolic model of an organism or community that the file does not name: 3 reactions and 3 genes.
The model file names no subsystems; reactions are grouped by the subsystem or pathway that their identifiers have in BiGG, VMH, KEGG or MetaCyc, so a group may be only a fragment of its pathway.

1. Acetolactate synthase (step 2)
   2-(alpha-Hydroxyethyl)thiamine diphosphate + Pyruvate → (S)-2-Acetolactate + Thiamine diphosphate  (cytosol)
   Genes: k141_108_243 or k141_24_30

2. Ketol-acid reductoisomerase
   (S)-2-Aceto-2-hydroxybutanoate → (R)-3-Hydroxy-3-methyl-2-oxopentanoate  (cytosol)
   Genes: k141_108_240

3. Ketol-acid reductoisomerase, (R)-2,3-Dihydroxy-3-methylpentanoate forming
   (R)-3-Hydroxy-3-methyl-2-oxopentanoate + H+ + Nicotinamide adenine dinucleotide phosphate - reduced → (R)-2,3-Dihydroxy-3-methylpentanoate + Nicotinamide adenine dinucleotide phosphate  (cytosol)
   Genes: k141_108_240

Subsystem: Amino acid metabolism: Valine, Leucine and Isoleucine biosynthesis